A KEGG organism pathway
Organism: Lysinibacillus sp. CD3-6 (Prokaryotes > Bacteria > Bacilli > Lysinibacillus)
The steps and any description are KEGG's general ones. This genome's genes are matched to them by orthology.

Reactions:
Chloroacetic acid => Glycolate. Chloroacetic acid + H2O <=> Glycolate + Hydrochloric acid (R05287, EC 3.8.1.2). Catalysed by 2-haloacid dehalogenase: FH508_0014085.
4-Chlorocatechol => 5-Chloro-2-hydroxymuconic semialdehyde. 4-Chlorocatechol + Oxygen <=> 5-Chloro-2-hydroxymuconic semialdehyde (R05406, EC 1.13.11.2). Catalysed by catechol 2,3-dioxygenase: FH508_0020365, FH508_0021880.

Name of this pathway: Chlorocyclohexane and chlorobenzene degradation - Lysinibacillus sp. CD3-6
KEGG pathway lyc00361
Class: Metabolism > Xenobiotics biodegradation and metabolism
